One subsystem of AGORA2 Acinetobacter baumannii NIPH 615, a genome-scale metabolic model of Acinetobacter baumannii NIPH 615, version 2.01: 8 reactions and 10 genes.

- Acetoacetate + ATP + CoA => Acetoacetyl-CoA + AMP + Diphosphate in the cytosol. Acetoacetyl Coenzyme A:Acetate Coa-Transferase (EC 6.2.1.16), encoded by (F978_RS05765 or F978_RS10845) or ((F978_RS05765 or F978_RS04760 or F978_RS10845) and unknown gene).
- ATP + CoA + Propionate => ADP + phosphate + Propanoyl-CoA in the cytosol. Acetate Coenzyme A Ligase (ADP-Forming) (EC 6.2.1.13), encoded by unknown gene and F978_RS21485.
- H2O + Oxaloacetate + Propanoyl-CoA => 2-methylcitrate(3-) + CoA + H+ in the cytosol. 2-Methylcitrate Synthase (EC 2.3.3.5), encoded by F978_RS20025.
- 2-methylcitrate(3-) => (Z)-but-2-ene-1,2,3-tricarboxylate + H2O in the cytosol. 2-methylcitrate dehydratase (EC 4.2.1.79), encoded by F978_RS20020.
- (Z)-but-2-ene-1,2,3-tricarboxylate + H2O <=> (2S,3R)-3-hydroxybutane-1,2,3-tricarboxylate in the cytosol. 2-Methylisocitrate Dehydratase (EC 4.2.1.99), encoded by F978_RS14500.
- (2S,3R)-3-hydroxybutane-1,2,3-tricarboxylate <=> Pyruvate + Succinate in the cytosol. methylisocitrate lyase (EC 4.1.3.30), encoded by F978_RS20030.
- phosphate + Propanoyl-CoA => CoA + Propanoyl phosphate in the cytosol. Phosphate acetyltransferase (EC 2.3.1.8), encoded by F978_RS06200.
- ADP + Propanoyl phosphate <=> ATP + Propionate in the cytosol. Propionate kinase (EC 2.7.2.1), encoded by F978_RS06205.

Genes: F978_RS05765, F978_RS10845, F978_RS04760, F978_RS21485, F978_RS20020, F978_RS20030, F978_RS20025, F978_RS14500, F978_RS06205, F978_RS06200

Subsystem: Propanoate metabolism